# Metabolic pathways - Mixta hanseatica (part 3 of 9)
KEGG pathway mhan01100
Organism: Mixta hanseatica (Prokaryotes > Bacteria > Enterobacteria > Mixta)
Derived from the reference map by orthology, which does not show that the pathway is active here.
Only part of this genome's gene assignments is listed here.

Pimeloyl-ACP biosynthesis, BioC-BioH pathway, malonyl-ACP => pimeloyl-ACP (module M00572, complete in this genome)
Step 10: Pimeloyl-[acyl-carrier protein] methyl ester <=> Pimeloyl-[acyl-carrier protein]. Pimeloyl-[acyl-carrier protein] methyl ester + H2O <=> Pimeloyl-[acyl-carrier protein] + Methanol (R09725, EC 3.1.1.85). Catalysed by pimeloyl-[acyl-carrier protein] methyl ester esterase: bioH (K6958_01610).

Riboflavin biosynthesis, plants and bacteria, GTP => riboflavin/FMN/FAD (module M00125, complete in this genome)
Step 1: GTP <=> 2,5-Diamino-6-(5-phospho-D-ribosylamino)pyrimidin-4(3H)-one. GTP + 4 H2O <=> Formate + 2,5-Diamino-6-(5-phospho-D-ribosylamino)pyrimidin-4(3H)-one + 2 Orthophosphate (R00425, EC 3.5.4.25). Catalysed by GTP cyclohydrolase II: ribA (K6958_11170).
Step 2: 2,5-Diamino-6-(5-phospho-D-ribosylamino)pyrimidin-4(3H)-one <=> 5-Amino-6-(5'-phosphoribosylamino)uracil. 2,5-Diamino-6-(5-phospho-D-ribosylamino)pyrimidin-4(3H)-one + H2O <=> 5-Amino-6-(5'-phosphoribosylamino)uracil + Ammonia (R03459, EC 3.5.4.26). Catalysed by diaminohydroxyphosphoribosylaminopyrimidine deaminase / 5-amino-6-(5-phosphoribosylamino)uracil reductase: ribD (K6958_05815).
Step 3: 5-Amino-6-(5'-phosphoribosylamino)uracil <=> 5-Amino-6-(5'-phospho-D-ribitylamino)uracil. 5-Amino-6-(5'-phospho-D-ribitylamino)uracil + NADP+ <=> 5-Amino-6-(5'-phosphoribosylamino)uracil + NADPH + H+ (R03458, EC 1.1.1.193). Catalysed by diaminohydroxyphosphoribosylaminopyrimidine deaminase / 5-amino-6-(5-phosphoribosylamino)uracil reductase: ribD.
Step 4: 5-Amino-6-(5'-phospho-D-ribitylamino)uracil <=> 5-Amino-6-(1-D-ribitylamino)uracil. 5-Amino-6-(5'-phospho-D-ribitylamino)uracil + H2O <=> 5-Amino-6-(1-D-ribitylamino)uracil + Orthophosphate (R07280, EC 3.1.3.104). Catalysed by FMN hydrolase / 5-amino-6-(5-phospho-D-ribitylamino)uracil phosphatase: K6958_06510; FMN hydrolase / 5-amino-6-(5-phospho-D-ribitylamino)uracil phosphatase: yigB (K6958_19085).
Step 5: New starting compound: D-Ribulose 5-phosphate <=> L-3,4-Dihydroxybutan-2-one 4-phosphate. D-Ribulose 5-phosphate <=> L-3,4-Dihydroxybutan-2-one 4-phosphate + Formate (R07281, EC 4.1.99.12). Catalysed by 3,4-dihydroxy 2-butanone 4-phosphate synthase: ribB (K6958_17435).
Step 6: 5-Amino-6-(1-D-ribitylamino)uracil + L-3,4-Dihydroxybutan-2-one 4-phosphate <=> 6,7-Dimethyl-8-(D-ribityl)lumazine. 5-Amino-6-(1-D-ribitylamino)uracil + L-3,4-Dihydroxybutan-2-one 4-phosphate <=> 6,7-Dimethyl-8-(D-ribityl)lumazine + 2 H2O + Orthophosphate (R04457, EC 2.5.1.78). Catalysed by 6,7-dimethyl-8-ribityllumazine synthase: ribE (K6958_05820).
Step 7: 6,7-Dimethyl-8-(D-ribityl)lumazine <=> Riboflavin. 2 6,7-Dimethyl-8-(D-ribityl)lumazine <=> Riboflavin + 5-Amino-6-(1-D-ribitylamino)uracil (R00066, EC 2.5.1.9). Catalysed by riboflavin synthase: K6958_09995.
Step 8: Riboflavin <=> FMN. ATP + Riboflavin <=> ADP + FMN (R00549, EC 2.7.1.26). Catalysed by riboflavin kinase / FMN adenylyltransferase: ribF (K6958_03720).
Step 9: FMN <=> FAD. ATP + FMN <=> Diphosphate + FAD (R00161, EC 2.7.7.2). Catalysed by riboflavin kinase / FMN adenylyltransferase: ribF.

Menaquinone biosynthesis, chorismate (+ polyprenyl-PP) => menaquinol (module M00116, complete in this genome)
Step 1: Chorismate <=> Isochorismate (R01717, EC 5.4.4.2). Catalysed by menaquinone-specific isochorismate synthase: K6958_13895.
Step 2: Isochorismate <=> 2-Succinyl-5-enolpyruvyl-6-hydroxy-3-cyclohexene-1-carboxylate. Isochorismate + 2-Oxoglutarate <=> 2-Succinyl-5-enolpyruvyl-6-hydroxy-3-cyclohexene-1-carboxylate + CO2 (R08165, EC 2.2.1.9). Catalysed by 2-succinyl-5-enolpyruvyl-6-hydroxy-3-cyclohexene-1-carboxylate synthase: menD (K6958_13890).
Step 3: 2-Succinyl-5-enolpyruvyl-6-hydroxy-3-cyclohexene-1-carboxylate <=> (1R,6R)-6-Hydroxy-2-succinylcyclohexa-2,4-diene-1-carboxylate. 2-Succinyl-5-enolpyruvyl-6-hydroxy-3-cyclohexene-1-carboxylate <=> (1R,6R)-6-Hydroxy-2-succinylcyclohexa-2,4-diene-1-carboxylate + Pyruvate (R08166, EC 4.2.99.20). Catalysed by 2-succinyl-6-hydroxy-2,4-cyclohexadiene-1-carboxylate synthase: menH (K6958_13885).
Step 4: (1R,6R)-6-Hydroxy-2-succinylcyclohexa-2,4-diene-1-carboxylate <=> 2-Succinylbenzoate. 2-Succinylbenzoate + H2O <=> (1R,6R)-6-Hydroxy-2-succinylcyclohexa-2,4-diene-1-carboxylate (R04031, EC 4.2.1.113). Catalysed by o-succinylbenzoate synthase: menC (K6958_13875).
Step 5: 2-Succinylbenzoate <=> 2-Succinylbenzoyl-CoA. ATP + 2-Succinylbenzoate + CoA <=> AMP + Diphosphate + 2-Succinylbenzoyl-CoA (R04030, EC 6.2.1.26). Catalysed by o-succinylbenzoate---CoA ligase: menE (K6958_13870).
Step 6: 2-Succinylbenzoyl-CoA <=> 1,4-Dihydroxy-2-naphthoyl-CoA. 2-Succinylbenzoyl-CoA <=> 1,4-Dihydroxy-2-naphthoyl-CoA + H2O (R07263, EC 4.1.3.36). Catalysed by naphthoate synthase: menB (K6958_13880).
Step 7: 1,4-Dihydroxy-2-naphthoyl-CoA <=> 1,4-Dihydroxy-2-naphthoate. 1,4-Dihydroxy-2-naphthoyl-CoA + H2O <=> 1,4-Dihydroxy-2-naphthoate + CoA (R07262, EC 3.1.2.28). Catalysed by 1,4-dihydroxy-2-naphthoyl-CoA hydrolase: K6958_09915.
Step 8: 1,4-Dihydroxy-2-naphthoate + all-trans-Polyprenyl diphosphate <=> Demethylmenaquinol. all-trans-Polyprenyl diphosphate + 1,4-Dihydroxy-2-naphthoate <=> Demethylmenaquinol + Diphosphate + CO2 (R10757, EC 2.5.1.74). Catalysed by 1,4-dihydroxy-2-naphthoate polyprenyltransferase: K6958_19525.
Step 9: Demethylmenaquinol <=> Menaquinol. Demethylmenaquinol + S-Adenosyl-L-methionine <=> Menaquinol + S-Adenosyl-L-homocysteine (R09736, EC 2.1.1.163). Catalysed by demethylmenaquinone methyltransferase / 2-methoxy-6-polyprenyl-1,4-benzoquinol methylase: ubiE (K6958_18980).

Ubiquinone biosynthesis, prokaryotes, chorismate (+ polyprenyl-PP) => ubiquinol (module M00117, complete in this genome)
Step 1: Chorismate <=> 4-Hydroxybenzoate. 4-Hydroxybenzoate + Pyruvate <=> Chorismate (R01302, EC 4.1.3.40). Catalysed by chorismate lyase: ubiC (K6958_18580).
Step 2: 4-Hydroxybenzoate + all-trans-Polyprenyl diphosphate <=> 4-Hydroxy-3-polyprenylbenzoate. all-trans-Polyprenyl diphosphate + 4-Hydroxybenzoate <=> 4-Hydroxy-3-polyprenylbenzoate + Diphosphate (R05000, EC 2.5.1.39). Catalysed by 4-hydroxybenzoate polyprenyltransferase: ubiA (K6958_18575).
Step 3: 4-Hydroxy-3-polyprenylbenzoate <=> 2-Polyprenylphenol. 2-Polyprenylphenol + CO2 <=> 4-Hydroxy-3-polyprenylbenzoate (R04985, EC 4.1.1.98). Catalysed by 4-hydroxy-3-polyprenylbenzoate decarboxylase: ubiD (K6958_18935); flavin prenyltransferase: K6958_10550, K6958_14070.
Step 4: 2-Polyprenylphenol <=> 2-Polyprenyl-6-hydroxyphenol. 2-Polyprenylphenol + NADPH + H+ + Oxygen <=> 2-Polyprenyl-6-hydroxyphenol + NADP+ + H2O (R08768, EC 1.14.13.240). Catalysed by 2-polyprenylphenol 6-hydroxylase: ubiI (K6958_16835).
Step 5: 2-Polyprenyl-6-hydroxyphenol <=> 2-Polyprenyl-6-methoxyphenol. 2-Polyprenyl-6-hydroxyphenol + S-Adenosyl-L-methionine <=> 2-Polyprenyl-6-methoxyphenol + S-Adenosyl-L-homocysteine (R08769, EC 2.1.1.222). Catalysed by 2-polyprenyl-6-hydroxyphenyl methylase / 3-demethylubiquinone-9 3-methyltransferase: ubiG (K6958_13815).
Step 6: 2-Polyprenyl-6-methoxyphenol <=> 2-Methoxy-6-all-trans-polyprenyl-1,4-benzoquinol. 2-Polyprenyl-6-methoxyphenol + Oxygen <=> 2-Methoxy-6-all-trans-polyprenyl-1,4-benzoquinol + H2O (R12658, EC 1.14.13.-). Catalysed by 2-octaprenyl-6-methoxyphenol hydroxylase: ubiH (K6958_16840).
Step 7: 2-Methoxy-6-all-trans-polyprenyl-1,4-benzoquinol <=> 5-Methoxy-2-methyl-3-(all-trans-polyprenyl)benzene-1,4-diol. S-Adenosyl-L-methionine + 2-Methoxy-6-all-trans-polyprenyl-1,4-benzoquinol <=> S-Adenosyl-L-homocysteine + 5-Methoxy-2-methyl-3-(all-trans-polyprenyl)benzene-1,4-diol (R09737, EC 2.1.1.201). Catalysed by demethylmenaquinone methyltransferase / 2-methoxy-6-polyprenyl-1,4-benzoquinol methylase: ubiE.
Step 8: 5-Methoxy-2-methyl-3-(all-trans-polyprenyl)benzene-1,4-diol <=> 3-Demethylubiquinol. 5-Methoxy-2-methyl-3-(all-trans-polyprenyl)benzene-1,4-diol + Reduced acceptor + Oxygen <=> 3-Demethylubiquinol + Acceptor + H2O (R12067, EC 1.14.99.60). Catalysed by 3-demethoxyubiquinol 3-hydroxylase: ubiF (K6958_06665).
Step 9: 3-Demethylubiquinol <=> Ubiquinol. S-Adenosyl-L-methionine + 3-Demethylubiquinol <=> S-Adenosyl-L-homocysteine + Ubiquinol (R12657, EC 2.1.1.64). Catalysed by 2-polyprenyl-6-hydroxyphenyl methylase / 3-demethylubiquinone-9 3-methyltransferase: ubiG.

C5 isoprenoid biosynthesis, non-mevalonate pathway (module M00096, complete in this genome)
Step 1: D-Glyceraldehyde 3-phosphate + Pyruvate <=> 1-Deoxy-D-xylulose 5-phosphate. Pyruvate + D-Glyceraldehyde 3-phosphate <=> 1-Deoxy-D-xylulose 5-phosphate + CO2 (R05636, EC 2.2.1.7). Catalysed by 1-deoxy-D-xylulose-5-phosphate synthase: dxs (K6958_05845).
Step 2: 1-Deoxy-D-xylulose 5-phosphate <=> 2-C-Methyl-D-erythritol 4-phosphate. 2-C-Methyl-D-erythritol 4-phosphate + NADP+ <=> 1-Deoxy-D-xylulose 5-phosphate + NADPH + H+ (R05688, EC 1.1.1.267). Catalysed by 1-deoxy-D-xylulose-5-phosphate reductoisomerase: ispC (K6958_04425).
Step 3: 2-C-Methyl-D-erythritol 4-phosphate <=> 4-(Cytidine 5'-diphospho)-2-C-methyl-D-erythritol. 2-C-Methyl-D-erythritol 4-phosphate + CTP <=> 4-(Cytidine 5'-diphospho)-2-C-methyl-D-erythritol + Diphosphate (R05633, EC 2.7.7.60). Catalysed by 2-C-methyl-D-erythritol 4-phosphate cytidylyltransferase: ispD (K6958_16285).
Step 4: 4-(Cytidine 5'-diphospho)-2-C-methyl-D-erythritol <=> 2-Phospho-4-(cytidine 5'-diphospho)-2-C-methyl-D-erythritol. 4-(Cytidine 5'-diphospho)-2-C-methyl-D-erythritol + ATP <=> 2-Phospho-4-(cytidine 5'-diphospho)-2-C-methyl-D-erythritol + ADP (R05634, EC 2.7.1.148). Catalysed by 4-diphosphocytidyl-2-C-methyl-D-erythritol kinase: ispE (K6958_09495).
Step 5: 2-Phospho-4-(cytidine 5'-diphospho)-2-C-methyl-D-erythritol <=> 2-C-Methyl-D-erythritol 2,4-cyclodiphosphate. 2-Phospho-4-(cytidine 5'-diphospho)-2-C-methyl-D-erythritol <=> 2-C-Methyl-D-erythritol 2,4-cyclodiphosphate + CMP (R05637, EC 4.6.1.12). Catalysed by 2-C-methyl-D-erythritol 2,4-cyclodiphosphate synthase: ispF (K6958_16280).
Step 6: 2-C-Methyl-D-erythritol 2,4-cyclodiphosphate <=> 1-Hydroxy-2-methyl-2-butenyl 4-diphosphate. 2-C-Methyl-D-erythritol 2,4-cyclodiphosphate + 2 Reduced ferredoxin <=> 1-Hydroxy-2-methyl-2-butenyl 4-diphosphate + H2O + 2 Oxidized ferredoxin (R08689, EC 1.17.7.1). Catalysed by (E)-4-hydroxy-3-methylbut-2-enyl-diphosphate synthase: ispG (K6958_15105). Alternatively: 1-Hydroxy-2-methyl-2-butenyl 4-diphosphate + H2O + Oxidized flavodoxin <=> 2-C-Methyl-D-erythritol 2,4-cyclodiphosphate + Reduced flavodoxin (R10859, EC 1.17.7.3). Catalysed by (E)-4-hydroxy-3-methylbut-2-enyl-diphosphate synthase: ispG.
Step 7: 1-Hydroxy-2-methyl-2-butenyl 4-diphosphate <=> Isopentenyl diphosphate. 1-Hydroxy-2-methyl-2-butenyl 4-diphosphate + 2 Reduced ferredoxin + 2 H+ <=> Isopentenyl diphosphate + 2 Oxidized ferredoxin + H2O (R05884, EC 1.17.7.4). Catalysed by 4-hydroxy-3-methylbut-2-en-1-yl diphosphate reductase: ispH (K6958_03740).
Step 8: Isopentenyl diphosphate <=> Dimethylallyl diphosphate (R01123, EC 5.3.3.2). Catalysed by isopentenyl-diphosphate Delta-isomerase: idi (K6958_07315).

Thiamine biosynthesis, prokaryotes, AIR (+ DXP/tyrosine) => TMP/TPP (module M00127, complete in this genome)
Step 1: Sulfur-carrier protein <=> Adenylyl-[sulfur-carrier protein]. Sulfur-carrier protein + ATP <=> Adenylyl-[sulfur-carrier protein] + Diphosphate (R07459, EC 2.7.7.73). Catalysed by sulfur carrier protein ThiS adenylyltransferase: K6958_18755.
Step 2: Adenylyl-[sulfur-carrier protein] <=> Thiocarboxy-[sulfur-carrier protein]. [Enzyme]-S-sulfanylcysteine + Adenylyl-[sulfur-carrier protein] + Reduced acceptor <=> AMP + Thiocarboxy-[sulfur-carrier protein] + [Enzyme]-cysteine + Acceptor (R07461, EC 2.8.1.4). Catalysed by tRNA uracil 4-sulfurtransferase: thiI (K6958_05860).
Step 3: New starting compound: L-Tyrosine <=> Iminoglycine. L-Tyrosine + S-Adenosyl-L-methionine + Reduced acceptor <=> Iminoglycine + 4-Cresol + 5'-Deoxyadenosine + L-Methionine + Acceptor (R10246, EC 4.1.99.19). Catalysed by 2-iminoacetate synthase: thiH (K6958_18770).
Step 4: 1-Deoxy-D-xylulose 5-phosphate + Iminoglycine + Thiocarboxy-[sulfur-carrier protein] <=> 2-[(2R,5Z)-2-Carboxy-4-methylthiazol-5(2H)-ylidene]ethyl phosphate. 1-Deoxy-D-xylulose 5-phosphate + Iminoglycine + Thiocarboxy-[sulfur-carrier protein] <=> 2-[(2R,5Z)-2-Carboxy-4-methylthiazol-5(2H)-ylidene]ethyl phosphate + Sulfur-carrier protein + 2 H2O (R10247, EC 2.8.1.10). Catalysed by thiazole synthase: K6958_18765.
Step 5: 2-[(2R,5Z)-2-Carboxy-4-methylthiazol-5(2H)-ylidene]ethyl phosphate <=> 2-(2-Carboxy-4-methylthiazol-5-yl)ethyl phosphate. Reaction R09977.
Step 6: New starting compound: Aminoimidazole ribotide <=> 4-Amino-2-methyl-5-(phosphooxymethyl)pyrimidine. Aminoimidazole ribotide + S-Adenosyl-L-methionine <=> 4-Amino-2-methyl-5-(phosphooxymethyl)pyrimidine + 5'-Deoxyadenosine + L-Methionine + Formate + CO (R03472, EC 4.1.99.17). Catalysed by phosphomethylpyrimidine synthase: thiC (K6958_18745).
Step 7: 4-Amino-2-methyl-5-(phosphooxymethyl)pyrimidine <=> 4-Amino-5-hydroxymethyl-2-methylpyrimidine diphosphate. ATP + 4-Amino-2-methyl-5-(phosphooxymethyl)pyrimidine <=> ADP + 4-Amino-5-hydroxymethyl-2-methylpyrimidine diphosphate (R04509, EC 2.7.4.7). Catalysed by hydroxymethylpyrimidine/phosphomethylpyrimidine kinase: thiD (K6958_13350).
Step 8: 4-Amino-5-hydroxymethyl-2-methylpyrimidine diphosphate + 2-(2-Carboxy-4-methylthiazol-5-yl)ethyl phosphate <=> Thiamin monophosphate. 4-Amino-5-hydroxymethyl-2-methylpyrimidine diphosphate + 2-(2-Carboxy-4-methylthiazol-5-yl)ethyl phosphate <=> Thiamin monophosphate + Diphosphate + CO2 (R10712, EC 2.5.1.3). Catalysed by thiamine-phosphate pyrophosphorylase: thiE (K6958_18750).
Step 9: Thiamin monophosphate <=> Thiamin diphosphate. ATP + Thiamin monophosphate <=> ADP + Thiamin diphosphate (R00617, EC 2.7.4.16). Catalysed by thiamine-monophosphate kinase: thiL (K6958_05830).

Deoxyribonucleotide biosynthesis, ADP/GDP/CDP/UDP => dATP/dGTP/dCTP/dUTP (module M00053, complete in this genome)
Step 1: ADP <=> dADP. dADP + Thioredoxin disulfide + H2O <=> Thioredoxin + ADP (R02017, EC 1.17.4.1). Catalysed by ribonucleoside-diphosphate reductase alpha chain: nrdA (K6958_13835), nrdE (K6958_15960); ribonucleoside-diphosphate reductase beta chain: nrdB (K6958_13840), nrdF (K6958_15965).
Step 2: dADP <=> dATP. ATP + dADP <=> ADP + dATP (R01137, EC 2.7.4.6). Catalysed by nucleoside-diphosphate kinase: ndk (K6958_15125).
Step 3: New starting compound: GDP <=> dGDP. dGDP + Thioredoxin disulfide + H2O <=> GDP + Thioredoxin (R02019, EC 1.17.4.1). Catalysed by ribonucleoside-diphosphate reductase alpha chain: nrdA, nrdE; ribonucleoside-diphosphate reductase beta chain: nrdB, nrdF.
Step 4: dGDP <=> dGTP. ATP + dGDP <=> ADP + dGTP (R01857, EC 2.7.4.6). Catalysed by nucleoside-diphosphate kinase: ndk.
Step 5: New starting compound: CDP <=> dCDP. dCDP + Thioredoxin disulfide + H2O <=> Thioredoxin + CDP (R02024, EC 1.17.4.1). Catalysed by ribonucleoside-diphosphate reductase alpha chain: nrdA, nrdE; ribonucleoside-diphosphate reductase beta chain: nrdB, nrdF.
Step 6: dCDP <=> dCTP. ATP + dCDP <=> ADP + dCTP (R02326, EC 2.7.4.6). Catalysed by nucleoside-diphosphate kinase: ndk.
Step 7: New starting compound: UDP <=> dUDP. dUDP + Thioredoxin disulfide + H2O <=> Thioredoxin + UDP (R02018, EC 1.17.4.1). Catalysed by ribonucleoside-diphosphate reductase alpha chain: nrdA, nrdE; ribonucleoside-diphosphate reductase beta chain: nrdB, nrdF.
Step 8: dUDP <=> dUTP. ATP + dUDP <=> ADP + dUTP (R02331, EC 2.7.4.6). Catalysed by nucleoside-diphosphate kinase: ndk.

Gluconeogenesis, oxaloacetate => fructose-6P (module M00003, complete in this genome)
Step 1: Oxaloacetate <=> Phosphoenolpyruvate. ATP + Oxaloacetate <=> ADP + Phosphoenolpyruvate + CO2 (R00341, EC 4.1.1.49). Catalysed by phosphoenolpyruvate carboxykinase (ATP): pckA (K6958_01660).
Step 2: Phosphoenolpyruvate <=> 2-Phospho-D-glycerate. Reaction R00658 (eno), as in step 9 of module M00001.
Step 3: 2-Phospho-D-glycerate <=> 3-Phospho-D-glycerate. Reaction R01518 (gpmA, gpmB), as in step 8 of module M00001.
Step 4: 3-Phospho-D-glycerate <=> 3-Phospho-D-glyceroyl phosphate. Reaction R01512 (pgk), as in step 7 of module M00001.
Step 5: 3-Phospho-D-glyceroyl phosphate <=> D-Glyceraldehyde 3-phosphate. Reaction R01061 (gapA), as in step 6 of module M00001.
Step 6: D-Glyceraldehyde 3-phosphate <=> Glycerone phosphate. Reaction R01015 (tpiA), as in step 5 of module M00001.
Step 7: Glycerone phosphate + D-Glyceraldehyde 3-phosphate <=> D-Fructose 1,6-bisphosphate. Reaction R01068 (fbaA), as in step 4 of module M00001.
Step 8: D-Fructose 1,6-bisphosphate <=> D-Fructose 6-phosphate. D-Fructose 1,6-bisphosphate + H2O <=> D-Fructose 6-phosphate + Orthophosphate (R00762, EC 3.1.3.11). Catalysed by fructose-1,6-bisphosphatase II: glpX (K6958_19550); fructose-1,6-bisphosphatase I: fbp (K6958_17810).

Siroheme biosynthesis, glutamyl-tRNA => siroheme (module M00846, complete in this genome)
Step 1: L-Glutamyl-tRNA(Glu) <=> (S)-4-Amino-5-oxopentanoate. Reaction R04109 (hemA), as in step 2 of module M00121.
Step 2: (S)-4-Amino-5-oxopentanoate <=> 5-Aminolevulinate. Reaction R02272 (hemL), as in step 3 of module M00121.
Step 3: 5-Aminolevulinate <=> Porphobilinogen. Reaction R00036 (hemB), as in step 4 of module M00121.
Step 4: Porphobilinogen <=> Hydroxymethylbilane. Reaction R00084 (hemC), as in step 5 of module M00121.
Step 5: Hydroxymethylbilane <=> Uroporphyrinogen III. Reaction R03165 (hemD), as in step 6 of module M00121.
Step 6: Uroporphyrinogen III <=> Precorrin 2. 2 S-Adenosyl-L-methionine + Uroporphyrinogen III <=> 2 S-Adenosyl-L-homocysteine + Precorrin 2 (R03194, EC 2.1.1.107). Catalysed by uroporphyrin-III C-methyltransferase / precorrin-2 dehydrogenase / sirohydrochlorin ferrochelatase: cysG (K6958_01760), cysG (K6958_16315); uroporphyrin-III C-methyltransferase: cobA (K6958_09625); uroporphyrin-III C-methyltransferase: hemX (K6958_19160).
Step 7: Precorrin 2 <=> Sirohydrochlorin. Precorrin 2 + NAD+ <=> Sirohydrochlorin + NADH + H+ (R03947, EC 1.3.1.76). Catalysed by uroporphyrin-III C-methyltransferase / precorrin-2 dehydrogenase / sirohydrochlorin ferrochelatase: cysG.
Step 8: Sirohydrochlorin <=> Siroheme. Siroheme + 2 H+ <=> Fe2+ + Sirohydrochlorin (R02864, EC 4.99.1.4). Catalysed by uroporphyrin-III C-methyltransferase / precorrin-2 dehydrogenase / sirohydrochlorin ferrochelatase: cysG.

PreQ1 biosynthesis, GTP => 7-Aminomethyl-7-deazaguanine (module M00988, complete in this genome)
Step 1: GTP <=> Formamidopyrimidine nucleoside triphosphate. Reaction R00428 (folE), as in step 1 of module M00126.
Step 2: Formamidopyrimidine nucleoside triphosphate <=> 2,5-Diaminopyrimidine nucleoside triphosphate. Reaction R05046 (folE), as in step 2 of module M00126.
Step 3: 2,5-Diaminopyrimidine nucleoside triphosphate <=> 2,5-Diamino-6-(5'-triphosphoryl-3',4'-trihydroxy-2'-oxopentyl)-amino-4-oxopyrimidine. Reaction R05048 (folE), as in step 3 of module M00126.
Step 4: 2,5-Diamino-6-(5'-triphosphoryl-3',4'-trihydroxy-2'-oxopentyl)-amino-4-oxopyrimidine <=> 7,8-Dihydroneopterin 3'-triphosphate. Reaction R04639 (folE), as in step 4 of module M00126.
Step 5: 7,8-Dihydroneopterin 3'-triphosphate <=> 6-Carboxy-5,6,7,8-tetrahydropterin. 7,8-Dihydroneopterin 3'-triphosphate + H2O <=> 6-Carboxy-5,6,7,8-tetrahydropterin + Acetaldehyde + Triphosphate (R09959, EC 4.1.2.50). Catalysed by 6-pyruvoyltetrahydropterin/6-carboxytetrahydropterin synthase: queD (K6958_16345).
Step 6: 6-Carboxy-5,6,7,8-tetrahydropterin <=> 7-Carboxy-7-carbaguanine. 6-Carboxy-5,6,7,8-tetrahydropterin <=> 7-Carboxy-7-carbaguanine + Ammonia (R10002, EC 4.3.99.3). Catalysed by 7-carboxy-7-deazaguanine synthase: queE (K6958_16355).
Step 7: 7-Carboxy-7-carbaguanine <=> 7-Cyano-7-carbaguanine. 2 ATP + Ammonia + 7-Carboxy-7-carbaguanine <=> 2 AMP + 2 Diphosphate + 7-Cyano-7-carbaguanine (R09978, EC 6.3.4.20). Catalysed by 7-cyano-7-deazaguanine synthase: queC (K6958_05965).
Step 8: 7-Cyano-7-carbaguanine <=> 7-Aminomethyl-7-carbaguanine. 7-Aminomethyl-7-carbaguanine + 2 NADP+ <=> 7-Cyano-7-carbaguanine + 2 NADPH + 2 H+ (R07605, EC 1.7.1.13). Catalysed by 7-cyano-7-deazaguanine reductase: queF (K6958_16455).

Shikimate pathway, phosphoenolpyruvate + erythrose-4P => chorismate (module M00022, complete in this genome)
Step 1: Phosphoenolpyruvate + D-Erythrose 4-phosphate <=> 2-Dehydro-3-deoxy-D-arabino-heptonate 7-phosphate. Phosphoenolpyruvate + D-Erythrose 4-phosphate + H2O <=> 2-Dehydro-3-deoxy-D-arabino-heptonate 7-phosphate + Orthophosphate (R01826, EC 2.5.1.54). Catalysed by 3-deoxy-7-phosphoheptulonate synthase: aroG (K6958_06995), K6958_09885, K6958_16125.
Step 2: 2-Dehydro-3-deoxy-D-arabino-heptonate 7-phosphate <=> 3-Dehydroquinate. 2-Dehydro-3-deoxy-D-arabino-heptonate 7-phosphate <=> 3-Dehydroquinate + Orthophosphate (R03083, EC 4.2.3.4). Catalysed by 3-dehydroquinate synthase: aroB (K6958_01725).
Step 3: 3-Dehydroquinate <=> 3-Dehydroshikimate. 3-Dehydroquinate <=> 3-Dehydroshikimate + H2O (R03084, EC 4.2.1.10). Catalysed by 3-dehydroquinate dehydratase I: aroD (K6958_11770); 3-dehydroquinate dehydratase II: aroQ (K6958_02290).
Step 4: 3-Dehydroshikimate <=> Shikimate. Shikimate + NADP+ <=> 3-Dehydroshikimate + NADPH + H+ (R02413, EC 1.1.1.25). Catalysed by shikimate dehydrogenase: aroE (K6958_02175).
Step 5: Shikimate <=> Shikimate 3-phosphate. ATP + Shikimate <=> ADP + Shikimate 3-phosphate (R02412, EC 2.7.1.71). Catalysed by shikimate kinase: aroK (K6958_01720), aroL (K6958_05690).
Step 6: Shikimate 3-phosphate <=> 5-O-(1-Carboxyvinyl)-3-phosphoshikimate. Phosphoenolpyruvate + Shikimate 3-phosphate <=> Orthophosphate + 5-O-(1-Carboxyvinyl)-3-phosphoshikimate (R03460, EC 2.5.1.19). Catalysed by 3-phosphoshikimate 1-carboxyvinyltransferase: aroA (K6958_07815).
Step 7: 5-O-(1-Carboxyvinyl)-3-phosphoshikimate <=> Chorismate. 5-O-(1-Carboxyvinyl)-3-phosphoshikimate <=> Chorismate + Orthophosphate (R01714, EC 4.2.3.5). Catalysed by chorismate synthase: aroC (K6958_14215).

Pyridoxal phosphate biosynthesis, erythrose-4P => pyridoxal-P (module M00124, complete in this genome)
Step 1: D-Erythrose 4-phosphate <=> 4-Phospho-D-erythronate. D-Erythrose 4-phosphate + NAD+ + H2O <=> 4-Phospho-D-erythronate + NADH + H+ (R01825, EC 1.2.1.72). Catalysed by D-erythrose 4-phosphate dehydrogenase: epd (K6958_16910).
Step 2: 4-Phospho-D-erythronate <=> 2-Oxo-3-hydroxy-4-phosphobutanoate. 4-Phospho-D-erythronate + NAD+ <=> 2-Oxo-3-hydroxy-4-phosphobutanoate + NADH + H+ (R04210, EC 1.1.1.290). Catalysed by erythronate-4-phosphate dehydrogenase: pdxB (K6958_14150).
Step 3: 2-Oxo-3-hydroxy-4-phosphobutanoate <=> O-Phospho-4-hydroxy-L-threonine. O-Phospho-4-hydroxy-L-threonine + 2-Oxoglutarate <=> 2-Oxo-3-hydroxy-4-phosphobutanoate + L-Glutamate (R05085, EC 2.6.1.52). Catalysed by phosphoserine aminotransferase: serC (K6958_07810).
Step 4: O-Phospho-4-hydroxy-L-threonine <=> 2-Amino-3-oxo-4-phosphonooxybutyrate. O-Phospho-4-hydroxy-L-threonine + NAD+ <=> 2-Amino-3-oxo-4-phosphonooxybutyrate + NADH + H+ (R05681, EC 1.1.1.262). Catalysed by 4-hydroxythreonine-4-phosphate dehydrogenase: pdxA (K6958_03800).
Step 5: 2-Amino-3-oxo-4-phosphonooxybutyrate <=> 3-Amino-2-oxopropyl phosphate. 2-Amino-3-oxo-4-phosphonooxybutyrate <=> 3-Amino-2-oxopropyl phosphate + CO2 (R07406, EC 1.1.1.262). Catalysed by 4-hydroxythreonine-4-phosphate dehydrogenase: pdxA.
Step 6: 3-Amino-2-oxopropyl phosphate <=> Pyridoxine phosphate. 3-Amino-2-oxopropyl phosphate + 1-Deoxy-D-xylulose 5-phosphate <=> Pyridoxine phosphate + Orthophosphate + 2 H2O (R05838, EC 2.6.99.2). Catalysed by pyridoxine 5-phosphate synthase: pdxJ (K6958_15295).
Step 7: Pyridoxine phosphate <=> Pyridoxal phosphate. Pyridoxine phosphate + Oxygen <=> Hydrogen peroxide + Pyridoxal phosphate (R00278, EC 1.4.3.5). Catalysed by pyridoxamine 5'-phosphate oxidase: pdxH (K6958_10090).

UDP-MurNAc biosynthesis, Fru-6P => UDP-MurNAc (module M00995, complete in this genome)
Step 1: D-Fructose 6-phosphate <=> D-Glucosamine 6-phosphate. L-Glutamine + D-Fructose 6-phosphate <=> L-Glutamate + D-Glucosamine 6-phosphate (R00768, EC 2.6.1.16). Catalysed by glutamine---fructose-6-phosphate transaminase (isomerizing): glmS (K6958_20195).
Step 2: D-Glucosamine 6-phosphate <=> alpha-D-Glucosamine 1-phosphate. alpha-D-Glucosamine 1-phosphate <=> D-Glucosamine 6-phosphate (R02060, EC 5.4.2.10). Catalysed by phosphoglucosamine mutase: glmM (K6958_02635).
Step 3: alpha-D-Glucosamine 1-phosphate <=> N-Acetyl-alpha-D-glucosamine 1-phosphate. Acetyl-CoA + alpha-D-Glucosamine 1-phosphate <=> CoA + N-Acetyl-alpha-D-glucosamine 1-phosphate (R05332, EC 2.3.1.157). Catalysed by bifunctional UDP-N-acetylglucosamine pyrophosphorylase / glucosamine-1-phosphate N-acetyltransferase: glmU (K6958_20190).
Step 4: N-Acetyl-alpha-D-glucosamine 1-phosphate <=> UDP-N-acetyl-alpha-D-glucosamine. UTP + N-Acetyl-alpha-D-glucosamine 1-phosphate <=> Diphosphate + UDP-N-acetyl-alpha-D-glucosamine (R00416, EC 2.7.7.23). Catalysed by bifunctional UDP-N-acetylglucosamine pyrophosphorylase / glucosamine-1-phosphate N-acetyltransferase: glmU.
Step 5: UDP-N-acetyl-alpha-D-glucosamine <=> UDP-N-acetyl-3-(1-carboxyvinyl)-D-glucosamine. Phosphoenolpyruvate + UDP-N-acetyl-alpha-D-glucosamine <=> UDP-N-acetyl-3-(1-carboxyvinyl)-D-glucosamine + Orthophosphate (R00660, EC 2.5.1.7). Catalysed by UDP-N-acetylglucosamine 1-carboxyvinyltransferase: murA (K6958_02550).
Step 6: UDP-N-acetyl-3-(1-carboxyvinyl)-D-glucosamine <=> UDP-N-acetylmuramate. UDP-N-acetylmuramate + NAD+ <=> UDP-N-acetyl-3-(1-carboxyvinyl)-D-glucosamine + NADH + H+ (R03191, EC 1.3.1.98). Catalysed by UDP-N-acetylmuramate dehydrogenase: murB (K6958_18875). Alternatively: UDP-N-acetylmuramate + NADP+ <=> UDP-N-acetyl-3-(1-carboxyvinyl)-D-glucosamine + NADPH + H+ (R03192, EC 1.3.1.98). Catalysed by UDP-N-acetylmuramate dehydrogenase: murB.

Tryptophan biosynthesis, chorismate => tryptophan (module M00023, complete in this genome)
Step 1: Chorismate <=> Anthranilate. Chorismate + Ammonia <=> Anthranilate + Pyruvate + H2O (R00985, EC 4.1.3.27). Catalysed by anthranilate synthase component I: K6958_11240; anthranilate synthase component II: K6958_11245. Alternatively: Chorismate + L-Glutamine <=> Anthranilate + Pyruvate + L-Glutamate (R00986, EC 4.1.3.27). Catalysed by anthranilate synthase component I: K6958_11240; anthranilate synthase component II: K6958_11245.
Step 2: Anthranilate <=> N-(5-Phospho-D-ribosyl)anthranilate. N-(5-Phospho-D-ribosyl)anthranilate + Diphosphate <=> Anthranilate + 5-Phospho-alpha-D-ribose 1-diphosphate (R01073, EC 2.4.2.18). Catalysed by anthranilate phosphoribosyltransferase: trpD (K6958_11250).
Step 3: N-(5-Phospho-D-ribosyl)anthranilate <=> 1-(2-Carboxyphenylamino)-1-deoxy-D-ribulose 5-phosphate (R03509, EC 5.3.1.24). Catalysed by indole-3-glycerol phosphate synthase / phosphoribosylanthranilate isomerase: trpCF (K6958_11255).
Step 4: 1-(2-Carboxyphenylamino)-1-deoxy-D-ribulose 5-phosphate <=> Indoleglycerol phosphate. 1-(2-Carboxyphenylamino)-1-deoxy-D-ribulose 5-phosphate <=> Indoleglycerol phosphate + CO2 + H2O (R03508, EC 4.1.1.48). Catalysed by indole-3-glycerol phosphate synthase: trpC (K6958_01260); indole-3-glycerol phosphate synthase / phosphoribosylanthranilate isomerase: trpCF.
Step 5: Indoleglycerol phosphate <=> L-Tryptophan. L-Serine + Indoleglycerol phosphate <=> L-Tryptophan + D-Glyceraldehyde 3-phosphate + H2O (R02722, EC 4.2.1.20). Catalysed by tryptophan synthase alpha chain: trpA (K6958_11265); tryptophan synthase beta chain: trpB (K6958_11260).

De novo pyrimidine biosynthesis, glutamine (+ PRPP) => UMP (module M00051, complete in this genome)
Step 1: L-Glutamine <=> Carbamoyl phosphate. 2 ATP + L-Glutamine + HCO3- + H2O <=> 2 ADP + Orthophosphate + L-Glutamate + Carbamoyl phosphate (R00575, EC 6.3.5.5). Catalysed by carbamoyl-phosphate synthase large subunit: carB (K6958_03760); carbamoyl-phosphate synthase small subunit: carA (K6958_03755).
Step 2: Carbamoyl phosphate <=> N-Carbamoyl-L-aspartate. Carbamoyl phosphate + L-Aspartate <=> Orthophosphate + N-Carbamoyl-L-aspartate (R01397, EC 2.1.3.2). Catalysed by aspartate carbamoyltransferase catalytic subunit: pyrB (K6958_02770); aspartate carbamoyltransferase regulatory subunit: pyrI (K6958_02765).
Step 3: N-Carbamoyl-L-aspartate <=> (S)-Dihydroorotate. (S)-Dihydroorotate + H2O <=> N-Carbamoyl-L-aspartate (R01993, EC 3.5.2.3). Catalysed by dihydroorotase: pyrC (K6958_08450), K6958_17765.
Step 4: (S)-Dihydroorotate <=> Orotate. (S)-Dihydroorotate + Quinone <=> Orotate + Hydroquinone (R01868, EC 1.3.5.2). Catalysed by dihydroorotate dehydrogenase: pyrD (K6958_07955).
Step 5: Orotate + 5-Phospho-alpha-D-ribose 1-diphosphate <=> Orotidine 5'-phosphate. Orotidine 5'-phosphate + Diphosphate <=> Orotate + 5-Phospho-alpha-D-ribose 1-diphosphate (R01870, EC 2.4.2.10). Catalysed by orotate phosphoribosyltransferase: pyrE (K6958_19780).
